EMBL GEMs Lacticigenium naphtae DSM 19658: Transport, Outer Membrane Porin
Organism: Lacticigenium naphtae DSM 19658
60 reactions and 2 genes.
The model file names no subsystems; reactions are grouped by the subsystem or pathway that their identifiers have in BiGG, VMH, KEGG or MetaCyc, so a group may be only a fragment of its pathway.

1. LalaDgluMdapDala (pentapeptide) transport via diffusion (extracellular to periplasm)
   L-alanine-D-glutamate-meso-2,6-diaminoheptanedioate-D-alanine [extracellular space] <-> L-alanine-D-glutamate-meso-2,6-diaminoheptanedioate-D-alanine [periplasm]

2. Acetate transport via diffusion (extracellular to periplasm)
   Acetate [extracellular space] <-> Acetate [periplasm]
   Genes: WP_027108804.1

3. Adenine transport via diffusion (extracellular to periplasm)
   Adenine [extracellular space] <-> Adenine [periplasm]

4. Aminoimidazole riboside transport via diffusion extracellular to periplasm
   Aminoimidazole-riboside [extracellular space] <-> Aminoimidazole-riboside [periplasm]

5. GlcNAc-anhMurNAc transport via diffusion (extracellular to periplasm)
   N-Acetyl-D-glucosamine(anhydrous)N-Acetylmuramic acid [extracellular space] <-> N-Acetyl-D-glucosamine(anhydrous)N-Acetylmuramic acid [periplasm]

6. L-arginine transport via diffusion (extracellular to periplasm)
   L-Arginine [extracellular space] <-> L-Arginine [periplasm]

7. L-asparagine transport via diffusion (extracellular to periplasm)
   L-Asparagine [extracellular space] <-> L-Asparagine [periplasm]

8. Arsenite transport via diffusion (extracellular to periplasm)
   Arsenite [extracellular space] <-> Arsenite [periplasm]

9. Butanesulfonate transport via diffusion (extracellular to periplasm)
   Butanesulfonate [extracellular space] <-> Butanesulfonate [periplasm]
   Genes: WP_027108804.1

10. Butyrate transport via diffusion (extracellular to periplasm)
   Butyrate (n-C4:0) [extracellular space] <-> Butyrate (n-C4:0) [periplasm]
   Genes: WP_027108804.1

11. Calcium (Ca+2) transport via diffusion (extracellular to periplasm), EC 3.6.3.8
   Calcium [extracellular space] <-> Calcium [periplasm]
   Genes: WP_027108804.1

12. Cadmium (Cd+2) transport via diffusion (extracellular to periplasm)
   Cadmium [extracellular space] <-> Cadmium [periplasm]
   Genes: WP_027108804.1

13. Cellobiose transport transport via diffusion extracellular to periplasm
   Cellobiose [extracellular space] <-> Cellobiose [periplasm]
   Genes: WP_027108769.1

14. Cellobiose transport via permease
   Cellobiose [periplasm] -> Cellobiose [cytosol]

15. Chloride (Cl-1) transport via diffusion (extracellular to periplasm)
   Chloride [extracellular space] <-> Chloride [periplasm]
   Genes: WP_027108804.1

16. CO2 transport via diffusion (extracellular to periplasm)
   CO2 [extracellular space] <-> CO2 [periplasm]
   Genes: WP_027108804.1

17. Cobalt (Co+2) transport via diffusion (extracellular to periplasm)
   Co2+ [extracellular space] <-> Co2+ [periplasm]
   Genes: WP_027108804.1

18. L-carnitine transport via diffusion (extracellular to periplasm)
   L-Carnitine [extracellular space] <-> L-Carnitine [periplasm]

19. Copper (Cu+2) transport via diffusion (extracellular to periplasm)
   Cu2+ [extracellular space] <-> Cu2+ [periplasm]
   Genes: WP_027108804.1

20. Copper (Cu+1) transport via diffusion (extracellular to periplasm)
   Cu+ [extracellular space] <-> Cu+ [periplasm]
   Genes: WP_027108804.1

21. D-Alanine transport via diffusion (extracellular to periplasm)
   D-Alanine [extracellular space] <-> D-Alanine [periplasm]

22. D-arabinose transport via diffusion (extracellular to periplasm)
   D Arabinose [extracellular space] <-> D Arabinose [periplasm]
   Genes: WP_027108769.1

23. Ethanol transport via diffusion (extracellular to periplasm)
   Ethanol [extracellular space] <-> Ethanol [periplasm]
   Genes: WP_027108804.1

24. Iron (II) transport via diffusion (extracellular to periplasm)
   Fe2+ [extracellular space] <-> Fe2+ [periplasm]
   Genes: WP_027108804.1

25. Iron (III) transport via diffusion (extracellular to periplasm)
   Fe3+ [extracellular space] <-> Fe3+ [periplasm]
   Genes: WP_027108804.1

26. Formate transport via diffusion (extracellular to periplasm)
   Formate [extracellular space] <-> Formate [periplasm]
   Genes: WP_027108804.1

27. D-fructuronate transport via diffusion (extracellular)
   D-Fructuronate [extracellular space] <-> D-Fructuronate [periplasm]

28. Glycerophoglycerol transport via diffusion (extracellular to periplasm)
   Glycerophosphoglycerol [extracellular space] <-> Glycerophosphoglycerol [periplasm]

29. D-glucuronat transport via diffusion (extracellular to periplasm)
   D-Glucuronate [extracellular space] <-> D-Glucuronate [periplasm]
   Genes: WP_027108804.1

30. Glycerol transport via diffusion (extracellular to periplasm)
   Glycerol [extracellular space] <-> Glycerol [periplasm]
   Genes: WP_027108804.1

31. H2O transport via diffusion (extracellular to periplasm)
   H2O [extracellular space] <-> H2O [periplasm]
   Genes: WP_027108804.1 (can also be spontaneous)

32. Hydrogen transport via diffusion (extracellular to periplasm)
   H2 [extracellular space] <-> H2 [periplasm]
   Genes: WP_027108804.1

33. Proton transport via diffusion (extracellular to periplasm)
   H+ [extracellular space] <-> H+ [periplasm]
   Genes: WP_027108804.1

34. Hypoxanthine transport via diffusion (extracellular to periplasm)
   Hypoxanthine [extracellular space] <-> Hypoxanthine [periplasm]
   Genes: WP_027108804.1

35. L-isoleucine transport via diffusion (extracellular to periplasm)
   L-Isoleucine [extracellular space] <-> L-Isoleucine [periplasm]
   Genes: WP_027108804.1

36. Indole transport via diffusion (extracellular to periplasm)
   Indole [extracellular space] <-> Indole [periplasm]

37. Isethionate transport via diffusion (extracellular to periplasm)
   Isethionic acid [extracellular space] <-> Isethionic acid [periplasm]
   Genes: WP_027108804.1

38. Potassium transport via diffusion (extracellular to periplasm)
   Potassium [extracellular space] <-> Potassium [periplasm]
   Genes: WP_027108804.1

39. L-leucine transport via diffusion (extracellular to periplasm)
   L-Leucine [extracellular space] <-> L-Leucine [periplasm]
   Genes: WP_027108804.1

40. L-lysine transport via diffusion (extracellular to periplasm)
   L-Lysine [extracellular space] <-> L-Lysine [periplasm]
   Genes: WP_027108804.1

41. Methanol transport via diffusion (extracellular to periplasm)
   Methanol [extracellular space] <-> Methanol [periplasm]
   Genes: WP_027108804.1

42. Magnesium (Mg+2) transport via diffusion (extracellular to periplasm)
   Magnesium [extracellular space] <-> Magnesium [periplasm]
   Genes: WP_027108804.1

43. Manganese (Mn+2) transport via diffusion (extracellular to periplasm)
   Mn2+ [extracellular space] <-> Mn2+ [periplasm]
   Genes: WP_027108804.1

44. Sodium transport via diffusion (extracellular to periplasm)
   Sodium [extracellular space] <-> Sodium [periplasm]
   Genes: WP_027108804.1

45. Ammonia transport via diffusion (extracellular to periplasm)
   Ammonium [extracellular space] <-> Ammonium [periplasm]
   Genes: WP_027108804.1 (can also be spontaneous)

46. Nickel transport via diffusion (extracellular to periplasm)
   Nickel [extracellular space] <-> Nickel [periplasm]
   Genes: WP_027108804.1

47. Nitrite transport via diffusion (extracellular to periplasm)
   Nitrite [extracellular space] <-> Nitrite [periplasm]
   Genes: WP_027108804.1

48. Nitrate transport via diffusion (extracellular to periplasm)
   Nitrate [extracellular space] <-> Nitrate [periplasm]
   Genes: WP_027108804.1

49. L-phenylalanine transport via diffusion (extracellular to periplasm)
   L-Phenylalanine [extracellular space] <-> L-Phenylalanine [periplasm]

50. Phosphate transport via diffusion (extracellular to periplasm)
   Phosphate [extracellular space] <-> Phosphate [periplasm]
   Genes: WP_027108804.1

51. Propionate transport via diffusion
   Propionate (n-C3:0) [extracellular space] <-> Propionate (n-C3:0) [periplasm]
   Genes: WP_027108804.1

52. Pyruvate transport via diffusion (extracellular to periplasm)
   Pyruvate [extracellular space] <-> Pyruvate [periplasm]
   Genes: WP_027108804.1

53. Ribose transport via diffusion (extracellular to periplasm)
   D-Ribose [extracellular space] <-> D-Ribose [periplasm]

54. Salicin transport transport via diffusion extracellular to periplasm
   Salicin [extracellular space] <-> Salicin [periplasm]
   Genes: WP_027108769.1

55. Sulfate transport via diffusion (extracellular to periplasm)
   Sulfate [extracellular space] <-> Sulfate [periplasm]
   Genes: WP_027108804.1

56. Sucrose transport transport via diffusion (extracellular to periplasm)
   Sucrose [extracellular space] <-> Sucrose [periplasm]

57. Sucrose transport via permease
   Sucrose [periplasm] -> Sucrose [cytosol]

58. Trehalose transport via diffusion (extracellular to periplasm)
   Trehalose [extracellular space] <-> Trehalose [periplasm]

59. L-valine transport via diffusion (extracellular to periplasm)
   L-Valine [extracellular space] <-> L-Valine [periplasm]
   Genes: WP_027108804.1

60. Zinc (Zn+2) transport via diffusion (extracellular to periplasm)
   Zinc [extracellular space] <-> Zinc [periplasm]
   Genes: WP_027108804.1